One subsystem of AGORA2 Escherichia coli KTE193, a genome-scale metabolic model of Escherichia coli KTE193, version 2.01: 205 reactions and 72 genes (part 1 of 2).

1. CDPcholine:1-alkenyl-2-acylglycerol cholinephosphotransferase
   1-Alkenyl-2-acylglycerol + CDPcholine <-> Choline plasmalogen + CMP + H+  (cytosol)
   Genes: WP_001537221.1

2. Acetyl-CoA:1-alkyl-sn-glycero-3-phosphate 2-O-acetyltransferase
   1-alkyl-sn-glycerol 3-phosphate(1-) + Acetyl-CoA + H+ <-> 2-Acetyl-1-alkyl-sn-glycero-3-phosphate + CoA  (cytosol)
   Genes: WP_001536987.1 or A13W_RS21545

3. 14-methyl-hexa-decanoyl-ACP[acyl-carrier-protein] transferase, EC 2.3.1.180
   14-methyl-hexa-decanoyl-ACP + CoA <-> acyl carrier protein + fa12coa,Anteiso-C17:0 CoA Anteisoheptadecanoyl-CoA  (cytosol)
   Genes: A13W_RS27235 or A13W_RS23385 or A13W_RS23990

4. 2-methylbutanoyl-CoA[acyl-carrier-protein] transferase, EC 2.3.1.180
   2-methylbutanoyl-CoA(4-) + acyl carrier protein <-> 2-methylbutanoyl-ACP,2-methylbutyryl-ACP + CoA  (cytosol)
   Genes: A13W_RS23385 or A13W_RS23990 or A13W_RS27235

5. 12-methyl-tetra-decanoyl-ACP[acyl-carrier-protein] transferase, EC 2.3.1.180
   12-methyl-tetra-decanoyl-ACP + CoA <-> acyl carrier protein + fa4coa,Anteiso-C15:0 CoA Anteisopentadecanoyl-CoA  (cytosol)
   Genes: A13W_RS27235 or A13W_RS23990 or A13W_RS23385

6. 2-methylpropionyl-CoA[acyl-carrier-protein] transferase, EC 2.3.1.180
   acyl carrier protein + isobutyryl-CoA(4-) <-> 2-methylpropionyl-ACP,isobutyryl-ACP + CoA  (cytosol)
   Genes: A13W_RS23990 or A13W_RS23385 or A13W_RS27235

7. 14-methyl-pentadecanoyl-ACP[acyl-carrier-protein] transferase, EC 2.3.1.180
   14-methyl-pentadecanoyl-ACP + CoA <-> acyl carrier protein + fa6coa,Iso-C16:0 CoA Isohexadecanoyl-CoA  (cytosol)
   Genes: A13W_RS23385 or A13W_RS23990 or A13W_RS27235

8. 15-methyl-hexa-decanoyl-ACP[acyl-carrier-protein] transferase, EC 2.3.1.180
   15-methyl-hexa-decanoyl-ACP + CoA <-> acyl carrier protein + fa11coa, Iso-C17:0 CoA Isoheptadecanoyl-CoA  (cytosol)
   Genes: A13W_RS27235 or A13W_RS23990 or A13W_RS23385

9. 13-methyl-tetra-decanoyl-ACP[acyl-carrier-protein] transferase, EC 2.3.1.180
   13-methyl-tetra-decanoyl-ACP + CoA <-> acyl carrier protein + fa3coa,Iso-C15:0 CoA Isopentadecanoyl-CoA  (cytosol)
   Genes: A13W_RS23385 or A13W_RS23990 or A13W_RS27235

10. 12-methyl-tridecanoyl-ACP[acyl-carrier-protein] transferase, EC 2.3.1.180
   12-methyl-tridecanoyl-ACP + CoA <-> acyl carrier protein + fa1coa,Iso-C14:0 CoA Isotetradecanoyl-CoA  (cytosol)
   Genes: A13W_RS23385 or A13W_RS23990 or A13W_RS27235

11. 3-methylbutanoyl-CoA[acyl-carrier-protein] transferase, EC 2.3.1.180
   acyl carrier protein + Isovaleryl-CoA <-> 3-methylbutanoyl-ACP,isovaleryl-ACP + CoA  (cytosol)
   Genes: A13W_RS27235 or A13W_RS23990 or A13W_RS23385

12. hexadecanoyl-ACP[acyl-carrier-protein] transferase, EC 2.3.1.180
   CoA + Palmitoyl-ACP (n-C16:0ACP) <-> acyl carrier protein + Palmitoyl-CoA (n-C16:0CoA)  (cytosol)
   Genes: A13W_RS23385 or A13W_RS23990 or A13W_RS27235

13. stearyl-ACP[acyl-carrier-protein] transferase, EC 2.3.1.180
   CoA + Octadecanoyl-ACP (n-C18:0ACP) <-> acyl carrier protein + Stearoyl-CoA (n-C18:0CoA)  (cytosol)
   Genes: A13W_RS27235 or A13W_RS23385 or A13W_RS23990

14. tetradecanoyl-ACP[acyl-carrier-protein] transferase, EC 2.3.1.180
   CoA + Myristoyl-ACP (n-C14:0ACP) <-> acyl carrier protein + Tetradecanoyl-CoA (n-C14:0CoA)  (cytosol)
   Genes: A13W_RS23385 or A13W_RS23990 or A13W_RS27235

15. myristoyl-1-acylglycerol-3-phosphate O-acyltransferase, EC 2.3.1.51
   1-tetradecanoyl-sn-glycerol 3-phosphate + Tetradecanoyl-CoA (n-C14:0CoA) -> CoA + 1,2-ditetradecanoyl-sn-glycerol 3-phosphate  (cytosol)
   Genes: WP_000965712.1 or A13W_RS14260 or WP_001400438.1

16. CDP-diacylglycerol synthetase (n-C14:0), EC 2.7.7.41
   CTP + H+ + 1,2-ditetradecanoyl-sn-glycerol 3-phosphate -> CDP-1,2-ditetradecanoylglycerol + Diphosphate  (cytosol)
   Genes: A13W_RS06105 or A13W_RS01185 or WP_000922446.1

17. CDP-Diacylglycerol pyrophostatase (n-C14:0), EC 3.6.1.26
   CDP-1,2-ditetradecanoylglycerol + H2O -> CMP + 2 H+ + 1,2-ditetradecanoyl-sn-glycerol 3-phosphate  (cytosol)
   Genes: WP_000708998.1 or A13W_RS09735

18. Phosphatidylglycerol synthase (n-C14:0), EC 2.7.8.5
   CDP-1,2-ditetradecanoylglycerol + Glycerol 3-phosphate -> CMP + H+ + Phosphatidylglycerophosphate (ditetradecanoyl, n-C14:0)  (cytosol)
   Genes: A13W_RS01190 or A13W_RS20205 or WP_001160187.1

19. phosphatidylglycerol phosphate phosphatase (n-C14:0), EC 3.1.3.27
   H2O + Phosphatidylglycerophosphate (ditetradecanoyl, n-C14:0) -> Phosphatidylglycerol (ditetradecanoyl, n-C14:0) + phosphate  (cytosol)
   Genes: (WP_000154043.1 or A13W_RS04535) or (A13W_RS01780 or WP_001256538.1)

20. myristoyl-cardiolipin synthase, EC 2.7.8.-
   2 Phosphatidylglycerol (ditetradecanoyl, n-C14:0) <-> cardiolipin (tetratetradecanoyl, n-C14:0) + Glycerol  (cytosol)
   Genes: A13W_RS03145 or A13W_RS22875

21. palmitoyl-cardiolipin synthase, EC 2.7.8.-
   2 Phosphatidylglycerol (dihexadecanoyl, n-C16:0) <-> cardiolipin (tetrahexadecanoyl, n-C16:0) + Glycerol  (cytosol)
   Genes: A13W_RS22875 or A13W_RS03145

22. stearoyl-cardiolipin synthase, EC 2.7.8.-
   2 Phosphatidylglycerol (dioctadecanoyl, n-C18:0) <-> cardiolipin (tetraoctadecanoyl, n-C18:0) + Glycerol  (cytosol)
   Genes: A13W_RS03145 or A13W_RS22875

23. anteisopentadecanoyl-cardiolipin synthase, EC 2.7.8.-
   2 Phosphatidylglycerol (12-methyl-tetradecanoyl, anteiso-C15) <-> cardiolipin (12-methyl-tetradecanoyl, anteiso-C15) + Glycerol  (cytosol)
   Genes: A13W_RS22875 or A13W_RS03145

24. anteisoheptadecanoyl-cardiolipin synthase, EC 2.7.8.-
   2 Phosphatidylglycerol (14-methyl-hexadecanoyl, anteiso-C17) <-> cardiolipin (14-methyl-hexadecanoyl, anteiso-C17) + Glycerol  (cytosol)
   Genes: A13W_RS22875 or A13W_RS03145

25. isotetradecanoyl-cardiolipin synthase, EC 2.7.8.-
   2 Phosphatidylglycerol (12-methyltridecanoyl, iso-C14) <-> cardiolipin (12-methyl-tridecanoyl, iso-C14) + Glycerol  (cytosol)
   Genes: A13W_RS22875 or A13W_RS03145

26. isopentadecanoyl-cardiolipin synthase, EC 2.7.8.-
   2 Phosphatidylglycerol (13-methyltetradecanoyl, iso-C15) <-> cardiolipin (13-methyl-tetradecanoyl, iso-C15) + Glycerol  (cytosol)
   Genes: A13W_RS22875 or A13W_RS03145

27. isohexadecanoyl-cardiolipin synthase, EC 2.7.8.-
   2 Phosphatidylglycerol (14-methylpentadecanoyl, iso-C16) <-> cardiolipin (14-methyl-pentadecanoyl, iso-C16) + Glycerol  (cytosol)
   Genes: A13W_RS22875 or A13W_RS03145

28. isoheptadecanoyl-cardiolipin synthase, EC 2.7.8.-
   2 Phosphatidylglycerol (15-methyl-hexadecanoyl, iso-C17) <-> cardiolipin (15-methyl-hexadecanoyl, iso-C17) + Glycerol  (cytosol)
   Genes: A13W_RS22875 or A13W_RS03145

29. Glycerol dehydrogenase, EC 1.1.1.6
   Glycerol + NAD+ -> glycerone + H+ + NADH  (cytosol)
   Genes: (WP_000374004.1 or A13W_RS04035 or A13W_RS09575) or (WP_000374004.1 or A13W_RS04035 or A13W_RS09575)

30. Glycerol Kinase, EC 2.7.1.30
   ATP + Glycerol -> ADP + Glycerol 3-phosphate + H+  (cytosol)
   Genes: WP_000136788.1 or A13W_RS09695

31. glycerol-3-phosphate acyltransferase (C12:0), EC 2.3.1.15
   Dodecanoyl-ACP (n-C12:0ACP) + Glycerol 3-phosphate -> 1-acyl-sn-glycerol 3-phosphate(2-) + acyl carrier protein  (cytosol)
   Genes: (A13W_RS09070 or WP_001272796.1) or (A13W_RS23395 and A13W_RS14070)

32. 1-tetradecanoyl-sn-glycerol 3-phosphate O-acyltransferase (n-C12:0), EC 2.3.1.51
   1-acyl-sn-glycerol 3-phosphate(2-) + Dodecanoyl-ACP (n-C12:0ACP) -> acyl carrier protein + 1,2-didodecanoyl-sn-glycerol 3-phosphate  (cytosol)
   Genes: WP_001400438.1 or WP_000965712.1 or A13W_RS14260

33. CDP-diacylglycerol synthetase (n-C12:0), EC 2.7.7.41
   CTP + H+ + 1,2-didodecanoyl-sn-glycerol 3-phosphate -> CDP-1,2-didodecanoylglycerol + Diphosphate  (cytosol)
   Genes: A13W_RS01185 or A13W_RS06105 or WP_000922446.1

34. CDP-Diacylglycerol pyrophostatase (n-C12:0), EC 3.6.1.26
   CDP-1,2-didodecanoylglycerol + H2O -> CMP + 2 H+ + 1,2-didodecanoyl-sn-glycerol 3-phosphate  (cytosol)
   Genes: WP_000708998.1 or A13W_RS09735

35. Phosphatidylglycerol synthase (n-C12:0), EC 2.7.8.5
   CDP-1,2-didodecanoylglycerol + Glycerol 3-phosphate -> CMP + H+ + Phosphatidylglycerophosphate (didodecanoyl, n-C12:0)  (cytosol)
   Genes: A13W_RS01190 or A13W_RS20205 or WP_001160187.1

36. phosphatidylglycerol phosphate phosphatase (n-C14:0), EC 3.1.3.27
   H2O + Phosphatidylglycerophosphate (didodecanoyl, n-C12:0) -> Phosphatidylglycerol (didodecanoyl, n-C12:0) + phosphate  (cytosol)
   Genes: (A13W_RS04535 or WP_000154043.1) or (A13W_RS01780 or WP_001256538.1)

37. Phosphatidylserine syntase (n-C12:0), EC 2.7.8.8
   CDP-1,2-didodecanoylglycerol + L-serine -> CMP + H+ + phosphatidylserine (didodecanoyl, n-C12:0)  (cytosol)
   Genes: A13W_RS16875

38. Phosphatidylserine decarboxylase (n-C12:0), EC 4.1.1.65
   H+ + phosphatidylserine (didodecanoyl, n-C12:0) -> CO2 + phosphatidylethanolamine (didodecanoyl, n-C12:0)  (cytosol)
   Genes: A13W_RS08285

39. Lysophospholipase L1 (2-acylglycerophosphotidate, n-C12:0), EC 3.1.1.5
   1-acyl-sn-glycerol 3-phosphate(2-) + H2O -> laurate + Glycerol 3-phosphate + H+  (cytosol)
   Genes: A13W_RS10195 or WP_000487654.1

40. glycerol-3-phosphate acyltransferase (C14:0), EC 2.3.1.15
   Glycerol 3-phosphate + Myristoyl-ACP (n-C14:0ACP) -> 1-tetradecanoyl-sn-glycerol 3-phosphate + acyl carrier protein  (cytosol)
   Genes: (WP_001272796.1 or A13W_RS09070) or (A13W_RS23395 and A13W_RS14070)

41. 1-tetradecanoyl-sn-glycerol 3-phosphate O-acyltransferase (n-C14:0), EC 2.3.1.51
   1-tetradecanoyl-sn-glycerol 3-phosphate + Myristoyl-ACP (n-C14:0ACP) -> acyl carrier protein + 1,2-ditetradecanoyl-sn-glycerol 3-phosphate  (cytosol)
   Genes: WP_001400438.1 or A13W_RS14260 or WP_000965712.1

42. Lysophospholipase L1 (2-acylglycerophosphotidate, n-C14:0), EC 3.1.1.5
   1-tetradecanoyl-sn-glycerol 3-phosphate + H2O -> Glycerol 3-phosphate + H+ + tetradecanoate (n-C14:0)  (cytosol)
   Genes: WP_000487654.1 or A13W_RS10195

43. glycerol-3-phosphate acyltransferase (C14:1), EC 2.3.1.15
   Glycerol 3-phosphate + cis-tetradec-7-enoyl-[acyl-carrier protein] (n-C14:1) -> 1-tetradec-7-enoyl-sn-glycerol 3-phosphate + acyl carrier protein  (cytosol)
   Genes: (WP_001272796.1 or A13W_RS09070) or (A13W_RS23395 and A13W_RS14070)

44. 1-tetradec-7-enoyl-sn-glycerol 3-phosphate O-acyltransferase (n-C14:1), EC 2.3.1.51
   1-tetradec-7-enoyl-sn-glycerol 3-phosphate + cis-tetradec-7-enoyl-[acyl-carrier protein] (n-C14:1) -> acyl carrier protein + 1,2-ditetradec-7-enoyl-sn-glycerol 3-phosphate  (cytosol)
   Genes: A13W_RS14260 or WP_000965712.1 or WP_001400438.1

45. CDP-diacylglycerol synthetase (n-C14:1), EC 2.7.7.41
   CTP + H+ + 1,2-ditetradec-7-enoyl-sn-glycerol 3-phosphate -> CDP-1,2-ditetradec-7-enoylglycerol + Diphosphate  (cytosol)
   Genes: A13W_RS01185 or A13W_RS06105 or WP_000922446.1

46. CDP-Diacylglycerol pyrophostatase (n-C14:1), EC 3.6.1.26
   CDP-1,2-ditetradec-7-enoylglycerol + H2O -> CMP + 2 H+ + 1,2-ditetradec-7-enoyl-sn-glycerol 3-phosphate  (cytosol)
   Genes: WP_000708998.1 or A13W_RS09735

47. Phosphatidylglycerol synthase (n-C14:1), EC 2.7.8.5
   CDP-1,2-ditetradec-7-enoylglycerol + Glycerol 3-phosphate -> CMP + H+ + Phosphatidylglycerophosphate (ditetradec-7-enoyl, n-C14:1)  (cytosol)
   Genes: WP_001160187.1 or A13W_RS20205 or A13W_RS01190

48. phosphatidylglycerol phosphate phosphatase (n-C14:1), EC 3.1.3.27
   H2O + Phosphatidylglycerophosphate (ditetradec-7-enoyl, n-C14:1) -> Phosphatidylglycerol (ditetradec-7-enoyl, n-C14:1) + phosphate  (cytosol)
   Genes: (A13W_RS04535 or WP_000154043.1) or (A13W_RS01780 or WP_001256538.1)

49. Phosphatidylserine syntase (n-C14:1), EC 2.7.8.8
   CDP-1,2-ditetradec-7-enoylglycerol + L-serine -> CMP + H+ + phosphatidylserine (ditetradec-7-enoyl, n-C14:1)  (cytosol)
   Genes: A13W_RS16875

50. Phosphatidylserine decarboxylase (n-C14:1), EC 4.1.1.65
   H+ + phosphatidylserine (ditetradec-7-enoyl, n-C14:1) -> CO2 + phosphatidylethanolamine (ditetradec-7-enoyl, n-C14:1)  (cytosol)
   Genes: A13W_RS08285

51. Lysophospholipase L1 (2-acylglycerophosphotidate, n-C14:1), EC 3.1.1.5
   1-tetradec-7-enoyl-sn-glycerol 3-phosphate + H2O -> Glycerol 3-phosphate + H+ + tetradecenoate (n-C14:1)  (cytosol)
   Genes: WP_000487654.1 or A13W_RS10195

52. glycerol-3-phosphate acyltransferase (C16:0), EC 2.3.1.15
   Glycerol 3-phosphate + Palmitoyl-ACP (n-C16:0ACP) -> 1-hexadecanoyl-sn-glycerol 3-phosphate + acyl carrier protein  (cytosol)
   Genes: (WP_001272796.1 or A13W_RS09070) or (A13W_RS14070 and A13W_RS23395)

53. palmitoyl-1-acylglycerol-3-phosphate O-acyltransferase, EC 2.3.1.51
   1-hexadecanoyl-sn-glycerol 3-phosphate + Palmitoyl-CoA (n-C16:0CoA) -> CoA + 1,2-dihexadecanoyl-sn-glycerol 3-phosphate  (cytosol)
   Genes: WP_001400438.1 or WP_000965712.1 or A13W_RS14260

54. CDP-diacylglycerol synthetase (n-C16:0), EC 2.7.7.41
   CTP + H+ + 1,2-dihexadecanoyl-sn-glycerol 3-phosphate -> CDP-1,2-dihexadecanoylglycerol + Diphosphate  (cytosol)
   Genes: A13W_RS06105 or A13W_RS01185 or WP_000922446.1

55. CDP-Diacylglycerol pyrophostatase (n-C16:0), EC 3.6.1.26
   CDP-1,2-dihexadecanoylglycerol + H2O -> CMP + 2 H+ + 1,2-dihexadecanoyl-sn-glycerol 3-phosphate  (cytosol)
   Genes: WP_000708998.1 or A13W_RS09735

56. Phosphatidylglycerol synthase (n-C16:0), EC 2.7.8.5
   CDP-1,2-dihexadecanoylglycerol + Glycerol 3-phosphate -> CMP + H+ + Phosphatidylglycerophosphate (dihexadecanoyl, n-C16:0)  (cytosol)
   Genes: WP_001160187.1 or A13W_RS20205 or A13W_RS01190

57. phosphatidylglycerol phosphate phosphatase (n-C16:0), EC 3.1.3.27
   H2O + Phosphatidylglycerophosphate (dihexadecanoyl, n-C16:0) -> Phosphatidylglycerol (dihexadecanoyl, n-C16:0) + phosphate  (cytosol)
   Genes: (WP_000154043.1 or A13W_RS04535) or (A13W_RS01780 or WP_001256538.1)

58. Phosphatidylserine syntase (n-C16:0), EC 2.7.8.8
   CDP-1,2-dihexadecanoylglycerol + L-serine -> CMP + H+ + phosphatidylserine (dihexadecanoyl, n-C16:0)  (cytosol)
   Genes: A13W_RS16875

59. Phosphatidylserine decarboxylase (n-C16:0), EC 4.1.1.65
   H+ + phosphatidylserine (dihexadecanoyl, n-C16:0) -> CO2 + phosphatidylethanolamine (dihexadecanoyl, n-C16:0)  (cytosol)
   Genes: A13W_RS08285

60. 1-hexadecanoyl-sn-glycerol 3-phosphate O-acyltransferase (n-C16:0), EC 2.3.1.51
   1-hexadecanoyl-sn-glycerol 3-phosphate + Palmitoyl-ACP (n-C16:0ACP) -> acyl carrier protein + 1,2-dihexadecanoyl-sn-glycerol 3-phosphate  (cytosol)
   Genes: A13W_RS14260 or WP_000965712.1 or WP_001400438.1

61. Lysophospholipase L1 (2-acylglycerophosphotidate, n-C16:0), EC 3.1.1.5
   1-hexadecanoyl-sn-glycerol 3-phosphate + H2O -> Glycerol 3-phosphate + H+ + Hexadecanoate (n-C16:0)  (cytosol)
   Genes: WP_000487654.1 or A13W_RS10195

62. glycerol-3-phosphate acyltransferase (C16:1), EC 2.3.1.15
   Glycerol 3-phosphate + cis-hexadec-9-enoyl-[acyl-carrier protein] (n-C16:1) -> 1-hexadec-9-enoyl-sn-glycerol 3-phosphate + acyl carrier protein  (cytosol)
   Genes: (A13W_RS09070 or WP_001272796.1) or (A13W_RS23395 and A13W_RS14070)

63. 1-hexadec-7-enoyl-sn-glycerol 3-phosphate O-acyltransferase (n-C16:1), EC 2.3.1.51
   1-hexadec-9-enoyl-sn-glycerol 3-phosphate + cis-hexadec-9-enoyl-[acyl-carrier protein] (n-C16:1) -> acyl carrier protein + 1,2-dihexadec-9-enoyl-sn-glycerol 3-phosphate  (cytosol)
   Genes: WP_000965712.1 or A13W_RS14260 or WP_001400438.1

64. CDP-diacylglycerol synthetase (n-C16:1), EC 2.7.7.41
   CTP + H+ + 1,2-dihexadec-9-enoyl-sn-glycerol 3-phosphate -> CDP-1,2-dihexadec-9-enoylglycerol + Diphosphate  (cytosol)
   Genes: A13W_RS06105 or A13W_RS01185 or WP_000922446.1

65. CDP-Diacylglycerol pyrophostatase (n-C16:1), EC 3.6.1.26
   CDP-1,2-dihexadec-9-enoylglycerol + H2O -> CMP + 2 H+ + 1,2-dihexadec-9-enoyl-sn-glycerol 3-phosphate  (cytosol)
   Genes: WP_000708998.1 or A13W_RS09735

66. Phosphatidylglycerol synthase (n-C16:1), EC 2.7.8.5
   CDP-1,2-dihexadec-9-enoylglycerol + Glycerol 3-phosphate -> CMP + H+ + Phosphatidylglycerophosphate (dihexadec-9-enoyl, n-C16:1)  (cytosol)
   Genes: A13W_RS20205 or WP_001160187.1 or A13W_RS01190

67. phosphatidylglycerol phosphate phosphatase (n-C16:1), EC 3.1.3.27
   H2O + Phosphatidylglycerophosphate (dihexadec-9-enoyl, n-C16:1) -> Phosphatidylglycerol (dihexadec-9-enoyl, n-C16:1) + phosphate  (cytosol)
   Genes: (WP_000154043.1 or A13W_RS04535) or (A13W_RS01780 or WP_001256538.1)

68. Phosphatidylserine syntase (n-C16:1), EC 2.7.8.8
   CDP-1,2-dihexadec-9-enoylglycerol + L-serine -> CMP + H+ + phosphatidylserine (dihexadec-9-enoyl, n-C16:1)  (cytosol)
   Genes: A13W_RS16875

69. Phosphatidylserine decarboxylase (n-C16:1), EC 4.1.1.65
   H+ + phosphatidylserine (dihexadec-9-enoyl, n-C16:1) -> CO2 + phosphatidylethanolamine (dihexadec-9enoyl, n-C16:1)  (cytosol)
   Genes: A13W_RS08285

70. Lysophospholipase L1 (2-acylglycerophosphotidate, n-C16:1), EC 3.1.1.5
   1-hexadec-9-enoyl-sn-glycerol 3-phosphate + H2O -> Glycerol 3-phosphate + H+ + Hexadecenoate (n-C16:1)  (cytosol)
   Genes: WP_000487654.1 or A13W_RS10195

71. glycerol-3-phosphate acyltransferase (C18:0), EC 2.3.1.15
   Glycerol 3-phosphate + Octadecanoyl-ACP (n-C18:0ACP) -> 1-octadecanoyl-sn-glycerol 3-phosphate + acyl carrier protein  (cytosol)
   Genes: (WP_001272796.1 or A13W_RS09070) or (A13W_RS23395 and A13W_RS14070)

72. stearoyl-1-acylglycerol-3-phosphate O-acyltransferase, EC 2.3.1.51
   1-octadecanoyl-sn-glycerol 3-phosphate + Stearoyl-CoA (n-C18:0CoA) -> CoA + 1,2-dioctadecanoyl-sn-glycerol 3-phosphate  (cytosol)
   Genes: WP_000965712.1 or A13W_RS14260 or WP_001400438.1

73. CDP-diacylglycerol synthetase (n-C18:0), EC 2.7.7.41
   CTP + H+ + 1,2-dioctadecanoyl-sn-glycerol 3-phosphate -> CDP-1,2-dioctadecanoylglycerol + Diphosphate  (cytosol)
   Genes: A13W_RS06105 or A13W_RS01185 or WP_000922446.1

74. CDP-Diacylglycerol pyrophostatase (n-C18:0), EC 3.6.1.26
   CDP-1,2-dioctadecanoylglycerol + H2O -> CMP + 2 H+ + 1,2-dioctadecanoyl-sn-glycerol 3-phosphate  (cytosol)
   Genes: A13W_RS09735 or WP_000708998.1

75. Phosphatidylglycerol synthase (n-C18:0), EC 2.7.8.5
   CDP-1,2-dioctadecanoylglycerol + Glycerol 3-phosphate -> CMP + H+ + Phosphatidylglycerophosphate (dioctadecanoyl, n-C18:0)  (cytosol)
   Genes: WP_001160187.1 or A13W_RS20205 or A13W_RS01190

76. phosphatidylglycerol phosphate phosphatase (n-C18:0), EC 3.1.3.27
   H2O + Phosphatidylglycerophosphate (dioctadecanoyl, n-C18:0) -> Phosphatidylglycerol (dioctadecanoyl, n-C18:0) + phosphate  (cytosol)
   Genes: (WP_000154043.1 or A13W_RS04535) or (WP_001256538.1 or A13W_RS01780)

77. Phosphatidylserine syntase (n-C18:0), EC 2.7.8.8
   CDP-1,2-dioctadecanoylglycerol + L-serine -> CMP + H+ + phosphatidylserine (dioctadecanoyl, n-C18:0)  (cytosol)
   Genes: A13W_RS16875

78. Phosphatidylserine decarboxylase (n-C18:0), EC 4.1.1.65
   H+ + phosphatidylserine (dioctadecanoyl, n-C18:0) -> CO2 + phosphatidylethanolamine (dioctadecanoyl, n-C18:0)  (cytosol)
   Genes: A13W_RS08285

79. 1-octadecanoyl-sn-glycerol 3-phosphate O-acyltransferase (n-C18:0), EC 2.3.1.51
   1-octadecanoyl-sn-glycerol 3-phosphate + Octadecanoyl-ACP (n-C18:0ACP) -> acyl carrier protein + 1,2-dioctadecanoyl-sn-glycerol 3-phosphate  (cytosol)
   Genes: WP_001400438.1 or A13W_RS14260 or WP_000965712.1

80. Lysophospholipase L1 (2-acylglycerophosphotidate, n-C18:0), EC 3.1.1.5
   1-octadecanoyl-sn-glycerol 3-phosphate + H2O -> Glycerol 3-phosphate + H+ + octadecanoate (n-C18:0)  (cytosol)
   Genes: WP_000487654.1 or A13W_RS10195

81. glycerol-3-phosphate acyltransferase (C18:1), EC 2.3.1.15
   Glycerol 3-phosphate + cis-octadec-11-enoyl-[acyl-carrier protein] (n-C18:1) -> 1-octadec-11-enoyl-sn-glycerol 3-phosphate + acyl carrier protein  (cytosol)
   Genes: (WP_001272796.1 or A13W_RS09070) or (A13W_RS23395 and A13W_RS14070)

82. 1-octadec-7-enoyl-sn-glycerol 3-phosphate O-acyltransferase (n-C18:1), EC 2.3.1.51
   1-octadec-11-enoyl-sn-glycerol 3-phosphate + cis-octadec-11-enoyl-[acyl-carrier protein] (n-C18:1) -> acyl carrier protein + 1,2-dioctadec-11-enoyl-sn-glycerol 3-phosphate  (cytosol)
   Genes: WP_001400438.1 or WP_000965712.1 or A13W_RS14260

83. CDP-diacylglycerol synthetase (n-C18:1), EC 2.7.7.41
   CTP + H+ + 1,2-dioctadec-11-enoyl-sn-glycerol 3-phosphate -> CDP-1,2-dioctadec-11-enoylglycerol + Diphosphate  (cytosol)
   Genes: WP_000922446.1 or A13W_RS01185 or A13W_RS06105

84. CDP-Diacylglycerol pyrophostatase (n-C18:1), EC 3.6.1.26
   CDP-1,2-dioctadec-11-enoylglycerol + H2O -> CMP + 2 H+ + 1,2-dioctadec-11-enoyl-sn-glycerol 3-phosphate  (cytosol)
   Genes: A13W_RS09735 or WP_000708998.1

85. Phosphatidylglycerol synthase (n-C18:1), EC 2.7.8.5
   CDP-1,2-dioctadec-11-enoylglycerol + Glycerol 3-phosphate -> CMP + H+ + Phosphatidylglycerophosphate (dioctadec-11-enoyl, n-C18:1)  (cytosol)
   Genes: A13W_RS20205 or WP_001160187.1 or A13W_RS01190

86. phosphatidylglycerol phosphate phosphatase (n-C18:1), EC 3.1.3.27
   H2O + Phosphatidylglycerophosphate (dioctadec-11-enoyl, n-C18:1) -> Phosphatidylglycerol (dioctadec-11-enoyl, n-C18:1) + phosphate  (cytosol)
   Genes: (WP_000154043.1 or A13W_RS04535) or (A13W_RS01780 or WP_001256538.1)

87. Phosphatidylserine syntase (n-C18:1), EC 2.7.8.8
   CDP-1,2-dioctadec-11-enoylglycerol + L-serine -> CMP + H+ + phosphatidylserine (dioctadec-11-enoyl, n-C18:1)  (cytosol)
   Genes: A13W_RS16875

88. Phosphatidylserine decarboxylase (n-C18:1), EC 4.1.1.65
   H+ + phosphatidylserine (dioctadec-11-enoyl, n-C18:1) -> CO2 + phosphatidylethanolamine (dioctadec-11-enoyl, n-C18:1)  (cytosol)
   Genes: A13W_RS08285

89. Lysophospholipase L1 (2-acylglycerophosphotidate, n-C18:1), EC 3.1.1.5
   1-octadec-11-enoyl-sn-glycerol 3-phosphate + H2O -> Glycerol 3-phosphate + H+ + octadecenoate (n-C18:1)  (cytosol)
   Genes: A13W_RS10195 or WP_000487654.1

90. anteisopentadecanoyl-glycerol-3-phosphate O-acyltransferase, EC 2.3.1.15
   fa4coa,Anteiso-C15:0 CoA Anteisopentadecanoyl-CoA + Glycerol 3-phosphate + H+ -> 1-anteisopentadecanoyl-sn-glycerol 3-phosphate (12-methyl-tetradecanoyl, anteiso-C15) + CoA  (cytosol)
   Genes: (A13W_RS09070 or WP_001272796.1) or (A13W_RS14070 and A13W_RS23395)

91. anteisopentadecanoyl-1-acylglycerol-3-phosphate O-acyltransferase, EC 2.3.1.51
   1-anteisopentadecanoyl-sn-glycerol 3-phosphate (12-methyl-tetradecanoyl, anteiso-C15) + fa4coa,Anteiso-C15:0 CoA Anteisopentadecanoyl-CoA -> CoA + H+ + 1,2-dianteisopentadecanoyl-sn-glycerol 3-phosphate (12-methyl-tetradecanoyl, anteiso-C15)  (cytosol)
   Genes: WP_000965712.1 or A13W_RS14260 or WP_001400438.1

92. anteisopentadecanoyl-phosphatidate cytidylyltransferase, EC 2.7.7.41
   CTP + H+ + 1,2-dianteisopentadecanoyl-sn-glycerol 3-phosphate (12-methyl-tetradecanoyl, anteiso-C15) -> CDP-1,2-dianteisopentadecanoylglycerol (12-methyl-tetradecanoyl, anteiso-C15) + Diphosphate  (cytosol)
   Genes: WP_000922446.1 or A13W_RS01185 or A13W_RS06105

93. anteisopentadecanoyl-CDPdiacylglycerolsn-glycerol-3-phosphate 3-phosphatidyltransferase, EC 2.7.8.5
   CDP-1,2-dianteisopentadecanoylglycerol (12-methyl-tetradecanoyl, anteiso-C15) + Glycerol 3-phosphate -> CMP + H+ + Phosphatidylglycerophosphate (12-methyl-tetradecanoyl, anteiso-C15)  (cytosol)
   Genes: A13W_RS01190 or A13W_RS20205 or WP_001160187.1

94. anteisopentadecanoyl-Phosphatidylglycerophosphate phosphohydrolase, EC 3.1.3.27
   H2O + Phosphatidylglycerophosphate (12-methyl-tetradecanoyl, anteiso-C15) -> Phosphatidylglycerol (12-methyl-tetradecanoyl, anteiso-C15) + phosphate  (cytosol)
   Genes: (A13W_RS04535 or WP_000154043.1) or (A13W_RS01780 or WP_001256538.1)

95. anteisopentadecanoyl-CDPdiacylglycerol-serine O-phosphatidyltransferase, EC 2.7.8.8
   CDP-1,2-dianteisopentadecanoylglycerol (12-methyl-tetradecanoyl, anteiso-C15) + L-serine -> CMP + H+ + Phosphatidylserine (12-methyl-tetradecanoyl, anteiso-C15)  (cytosol)
   Genes: A13W_RS16875

96. anteisopentadecanoyl-phosphatidylserine decarboxylase, EC 4.1.1.65
   H+ + Phosphatidylserine (12-methyl-tetradecanoyl, anteiso-C15) -> CO2 + Phosphatidylethanolamine (12-methyl-tetradecanoyl, anteiso-C15)  (cytosol)
   Genes: A13W_RS08285

97. anteisoheptadecanoyl-glycerol-3-phosphate O-acyltransferase, EC 2.3.1.15
   fa12coa,Anteiso-C17:0 CoA Anteisoheptadecanoyl-CoA + Glycerol 3-phosphate -> 1-anteisoheptadecanoyl-sn-glycerol 3-phosphate (14-methyl-hexadecanoyl, anteiso-C17) + CoA  (cytosol)
   Genes: (A13W_RS09070 or WP_001272796.1) or (A13W_RS23395 and A13W_RS14070)

98. anteisoheptadecanoyl-1-acylglycerol-3-phosphate O-acyltransferase, EC 2.3.1.51
   1-anteisoheptadecanoyl-sn-glycerol 3-phosphate (14-methyl-hexadecanoyl, anteiso-C17) + fa12coa,Anteiso-C17:0 CoA Anteisoheptadecanoyl-CoA -> CoA + 1,2-dianteisoheptadecanoyl-sn-glycerol 3-phosphate (14-methyl-hexadecanoyl, anteiso-C17)  (cytosol)
   Genes: A13W_RS14260 or WP_000965712.1 or WP_001400438.1

99. anteisoheptadecanoyl-phosphatidate cytidylyltransferase, EC 2.7.7.41
   CTP + H+ + 1,2-dianteisoheptadecanoyl-sn-glycerol 3-phosphate (14-methyl-hexadecanoyl, anteiso-C17) -> CDP-1,2-dianteisoheptadecanoylglycerol (14-methyl-hexadecanoyl, anteiso-C17) + Diphosphate  (cytosol)
   Genes: WP_000922446.1 or A13W_RS01185 or A13W_RS06105

100. anteisoheptadecanoyl-CDPdiacylglycerolsn-glycerol-3-phosphate 3-phosphatidyltransferase, EC 2.7.8.5
   CDP-1,2-dianteisoheptadecanoylglycerol (14-methyl-hexadecanoyl, anteiso-C17) + Glycerol 3-phosphate -> CMP + H+ + Phosphatidylglycerophosphate (14-methyl-hexadecanoyl, anteiso-C17)  (cytosol)
   Genes: A13W_RS01190 or A13W_RS20205 or WP_001160187.1

101. anteisoheptadecanoyl-Phosphatidylglycerophosphate phosphohydrolase, EC 3.1.3.27
   H2O + Phosphatidylglycerophosphate (14-methyl-hexadecanoyl, anteiso-C17) -> Phosphatidylglycerol (14-methyl-hexadecanoyl, anteiso-C17) + phosphate  (cytosol)
   Genes: (A13W_RS04535 or WP_000154043.1) or (WP_001256538.1 or A13W_RS01780)

102. anteisoheptadecanoyl-CDPdiacylglycerol-serine O-phosphatidyltransferase, EC 2.7.8.8
   CDP-1,2-dianteisoheptadecanoylglycerol (14-methyl-hexadecanoyl, anteiso-C17) + L-serine -> CMP + H+ + Phosphatidylserine (14-methyl-hexadecanoyl, anteiso-C17)  (cytosol)
   Genes: A13W_RS16875

Subsystem: Glycerophospholipid metabolism